One subsystem of AGORA2 Bacillus cereus BAG2O 2, a genome-scale metabolic model of Bacillus cereus BAG2O 2, version 2.01: 18 reactions and 21 genes.

- Glyceraldehyde 3-phosphate + H+ + Pyruvate -> CO2 + 1-deoxy-D-xylulose 5-phosphate in the cytosol. 1-deoxy-D-xylulose 5-phosphate synthase (EC 4.1.3.37), encoded by 1053177.3.4046.peg.
- 1-deoxy-D-xylulose 5-phosphate + H+ + NADPH <-> 2-C-methyl-D-erythritol 4-phosphate + NADP+ in the cytosol. 1-deoxy-D-xylulose reductoisomerase, reversible (EC 1.1.1.267), encoded by (ICQ_RS15450 or ICQ_RS17885) or (WP_000790354.1 or WP_016514025.1).
- 2-C-methyl-D-erythritol 4-phosphate + CTP + H+ -> 4-(cytidine 5-diphospho)-2-C-methyl-D-erythritol + Diphosphate in the cytosol. 2-C-methyl-D-erythritol 4-phosphate cytidylyltransferase (EC 2.7.7.60), encoded by WP_000288306.1 or ICQ_RS00050.
- 4-(cytidine 5-diphospho)-2-C-methyl-D-erythritol + ATP -> 2-phospho-4-(cytidine 5-diphospho)-2-C-methyl-D-erythritol + ADP + H+ in the cytosol. 4-(cytidine 5-diphospho)-2-C-methyl-D-erythritol kinase (EC 2.7.1.148), encoded by ICQ_RS26385.
- 2-phospho-4-(cytidine 5-diphospho)-2-C-methyl-D-erythritol -> 2-C-methyl-D-erythritol 2,4-cyclodiphosphate + CMP in the cytosol. 2-C-methyl-D-erythritol 2,4-cyclodiphosphate synthase (EC 4.6.1.12), encoded by ICQ_RS00055 or WP_000488383.1.
- 2-C-methyl-D-erythritol 2,4-cyclodiphosphate + NADH -> 1-hydroxy-2-methyl-2-(E)-butenyl 4-diphosphate + H2O + NAD+ in the cytosol. 2C-methyl-D-erythritol 2,4 cyclodiphosphate dehydratase (EC 1.17.7.1), encoded by ICQ_RS20265.
- 1-hydroxy-2-methyl-2-(E)-butenyl 4-diphosphate + H+ + NADH -> Dimethylallyl diphosphate + H2O + NAD+ in the cytosol. 1-hydroxy-2-methyl-2-(E)-butenyl 4-diphosphate reductase (dmpp) (EC 1.17.1.2), encoded by WP_000706652.1 or ICQ_RS20310.
- 1-hydroxy-2-methyl-2-(E)-butenyl 4-diphosphate + H+ + NADPH <-> Dimethylallyl diphosphate + H2O + NADP+ in the cytosol. 4-hydroxy-3-methylbut-2-enyl diphosphate reductase (NADP), reversible (EC 1.17.1.2), encoded by ICQ_RS20310 or WP_000706652.1.
- Dimethylallyl diphosphate + Leachianone G <-> Diphosphate + Sophoraflavanone G in the cytosol. dimethylallyl-diphosphate:leachianone-G 2-dimethylallyltransferase, encoded by ICQ_RS17325.
- Dimethylallyl diphosphate + Naringenin <-> Flavaprenin + Diphosphate in the cytosol. dimethylallyl-diphosphate:naringenin 8-dimethylallyltransferase, encoded by WP_000536356.1 or ICQ_RS23100 or ICQ_RS14630.
- 1-hydroxy-2-methyl-2-(E)-butenyl 4-diphosphate + H+ + NADH -> H2O + Isopentenyl diphosphate + NAD+ in the cytosol. 1-hydroxy-2-methyl-2-(E)-butenyl 4-diphosphate reductase (ipdp) (EC 1.17.1.2), encoded by WP_000706652.1 or ICQ_RS20310.
- 2-trans,6-trans,10-trans-geranylgeranyl diphosphate(3-) + Isopentenyl diphosphate -> all-trans-Pentaprenyl diphosphate + Diphosphate in the cytosol. geranylgeranyltranstransferase (EC 2.5.1.81), encoded by (WP_000776088.1 or ICQ_RS06755) or ICQ_RS06745.
- Isopentenyl diphosphate + all-trans-Pentaprenyl diphosphate -> all-trans-Hexaprenyl diphosphate + Diphosphate in the cytosol. trans-pentaprenyltranstransferase (EC 2.5.1.90), encoded by (WP_000776088.1 or ICQ_RS06755) or ICQ_RS06745.
- all-trans-Hexaprenyl diphosphate + Isopentenyl diphosphate -> all-trans-Heptaprenyl diphosphate + Diphosphate in the cytosol. trans-hexaprenyltranstransferase (EC 2.5.1.30), encoded by ICQ_RS06745 and (ICQ_RS06755 or WP_000776088.1).
- all-trans-Heptaprenyl diphosphate + Isopentenyl diphosphate -> all-trans-Octaprenyl diphosphate + Diphosphate in the cytosol. all-trans-Heptaprenyltransferase (EC 2.5.1.90), no gene assigned.
- Farnesyl diphosphate + 4 Isopentenyl diphosphate -> all-trans-Heptaprenyl diphosphate + 4 Diphosphate in the cytosol. prenyl transferase (EC 2.5.1.30), no gene assigned.
- 1-hydroxy-2-methyl-2-(E)-butenyl 4-diphosphate + H+ + NADPH -> H2O + Isopentenyl diphosphate + NADP+ in the cytosol. isopentenyl-diphosphateNAD(P)+ oxidoreductase (EC 1.17.1.2), encoded by ICQ_RS20310 or WP_000706652.1.
- H2O + O2 + Prenyl-L-cysteine -> L-cysteine + Hydrogen peroxide + Prenal in the cytosol. S-prenyl-L-cysteine:oxygen oxidoreductase, encoded by WP_001291857.1.

Genes: ICQ_RS26385, WP_000706652.1, ICQ_RS20310, ICQ_RS15450, ICQ_RS17885, WP_000790354.1, WP_016514025.1, 1053177.3.4046.peg, WP_000776088.1, ICQ_RS06755, ICQ_RS06745, ICQ_RS17325, ICQ_RS20265, ICQ_RS00055, WP_000488383.1, WP_000288306.1, ICQ_RS00050, WP_000536356.1, ICQ_RS23100, ICQ_RS14630, WP_001291857.1

Subsystem: Terpenoid backbone biosynthesis